2-Oxocarboxylic acid metabolism - Lacunimicrobium album
KEGG pathway lalu01210
Organism: Lacunimicrobium album (Prokaryotes > Bacteria > Planctomycetota > Lacunimicrobium)
Derived from the reference map by orthology, which does not show that the pathway is active here.
Only part of this genome's gene assignments is listed here.
Class: Pathway map

[Reactions]
* N-Acetylornithine => L-Ornithine. N-Acetylornithine + H2O <=> Acetate + L-Ornithine (R00669, EC 3.5.1.16). Catalysed by acetylornithine deacetylase: SH248x_000469.
